AGORA 1.03 Ochrobactrum intermedium LMG 3301: Oxidative phosphorylation
Organism: Ochrobactrum intermedium LMG 3301
5 reactions and 13 genes.

- 4 H+ [cytosol] + 0.5 O2 [cytosol] + Ubiquinol-8 [cytosol] → H2O [cytosol] + 4 H+ [extracellular space] + Ubiquinone-8 [cytosol]. Cytochrome Cbb3 oxidase (Ubiquinol), encoded by 641118.3.peg.47 and 641118.3.peg.49 and 641118.3.peg.50 and 641118.3.peg.51.
- 2 Ferrocytochrome C + 2 H+ + 0.5 O2 → 2 Ferricytochrome c + H2O in the cytosol. cytochrome-c oxidase (2 protons), encoded by g.2725.peg.4380 or g.2725.peg.3034 or g.2725.peg.1825 or g.2725.peg.4359 or g.2725.peg.3826 or g.2725.peg.3944 or g.2725.peg.4083.
- 2 Ferrocytochrome C [cytosol] + 6 H+ [cytosol] + 0.5 O2 [cytosol] → 2 Ferricytochrome c [cytosol] + H2O [cytosol] + 4 H+ [extracellular space]. cytochrome-c oxidase (H+/e- = 2) (EC 1.9.3.1), encoded by g.2725.peg.4380 and g.2725.peg.4359 and g.2725.peg.1825 and g.2725.peg.4083.
- 4 H+ [cytosol] + Menaquinol 8 [cytosol] + 0.5 O2 [cytosol] → H2O [cytosol] + 4 H+ [extracellular space] + Menaquinone 8 [cytosol]. Cytochrome oxidase, proton pump (Menaquinol), encoded by 641118.3.peg.47 and 641118.3.peg.49 and 641118.3.peg.50 and 641118.3.peg.51.
- H2O + Diphosphate → H+ + 2 phosphate in the cytosol. Inorganic Diphosphatase (EC 3.6.1.1), encoded by g.2725.peg.1595 or g.2725.peg.1120.